Organism: Homo sapiens
Category: Metabolic

## Description
A triglyceride (TG, triacylglycerol, TAG, or triacylglyceride) is an ester derived from glycerol and three fatty acids. Triglycerides are the main constituents of body fat in humans and other animals, as well as vegetable fat. They are also present in the blood to enable the bidirectional transference of adipose fat and blood glucose from the liver, and are a major component of human skin oils. (Wikipedia) De novo biosynthesis of triglycerides is also known as the phosphatidic acid pathway, and it is mainly associated with the liver and adipose tissue. All membrane-localized enzymes are coloured dark green in the image. First, dihydroxyacetone phosphate (or glycerone phosphate) from glycolysis is used by the cytosolic enzyme glycerol-3-phosphate dehydrogenase [NAD(+)] to synthesize sn-glycerol 3-phosphate. Second, the mitochondrial outer membrane enzyme glycerol-3-phosphate acyltransferase esterifies an acyl-group to the sn-1 position of sn-glycerol 3-phosphate to form 1-acyl-sn-glycerol 3-phosphate (lysophosphatidic acid or LPA). The next three steps are localized to the endoplasmic reticulum membrane. The enzyme 1-acyl-sn-glycerol-3-phosphate acyltransferase converts LPA into phosphatidic acid (1,2-diacyl-sn-glycerol 3-phosphate) by esterifying an acyl-group to the sn-2 position of the glycerol backbone. Next, magnesium-dependent phosphatidate phosphatase catalyzes the conversion of phosphatidic acid into diacylglycerol. Last, the enzyme diacylglycerol O-acyltransferase synthesizes triacylglycerol from diacylglycerol and a fatty acyl-CoA.

## Reactions and transport
1. NADH + Dihydroxyacetone phosphate + Hydrogen Ion => NAD + Glycerol 3-phosphate; catalyst: Glycerol-3-phosphate dehydrogenase [NAD(+)], cytoplasmic (GPD1)
2. Anteisoheneicosanoyl-CoA + Glycerol 3-phosphate => Coenzyme A + LPA(a-21:0/0:0); catalyst: Glycerol-3-phosphate acyltransferase 1, mitochondrial (GPAM)
3. Isooctadecanoyl-CoA + LPA(a-21:0/0:0) => Coenzyme A + PA(a-21:0/i-18:0); catalyst: 1-acyl-sn-glycerol-3-phosphate acyltransferase alpha (AGPAT1)
4. PA(a-21:0/i-18:0) + Water => DG(a-21:0/i-18:0/0:0) + Phosphate; catalyst: Phosphatidate phosphatase LPIN1 (LPIN1)
5. DG(a-21:0/i-18:0/0:0) + Stearoyl-CoA => Coenzyme A + TG(a-21:0/i-18:0/18:0); catalyst: Diacylglycerol O-acyltransferase 1 (DGAT1)

## Linked pathways
Glycolysis via Dihydroxyacetone phosphate

## Proteins
Glycerol-3-phosphate acyltransferase 1, mitochondrial (GPAM, Q9HCL2); Glycerol-3-phosphate dehydrogenase [NAD(+)], cytoplasmic (GPD1, P21695); 1-acyl-sn-glycerol-3-phosphate acyltransferase alpha (AGPAT1, Q99943); Diacylglycerol O-acyltransferase 1 (DGAT1, O75907); Phosphatidate phosphatase LPIN1 (LPIN1, Q14693)

## Metabolites
Anteisoheneicosanoyl-CoA; Coenzyme A; DG(a-21:0/i-18:0/0:0); Dihydroxyacetone phosphate; Glycerol 3-phosphate; Hydrogen Ion; Isooctadecanoyl-CoA; LPA(a-21:0/0:0); NAD; NADH; PA(a-21:0/i-18:0); Phosphate; Stearoyl-CoA; TG(a-21:0/i-18:0/18:0); Water

## References
PMID 18238778, PMID 21873652, PMID 16214399, PMID 8944226, PMID 24549054, PMID 7772607, PMID 14702039, PMID 17974005

Pathway: De Novo Triacylglycerol Biosynthesis TG(a-21:0/i-18:0/18:0) (SMP0038568, PW039472)